One subsystem of Cacetobut_824Reg (ErlonMendes/Engenharia-Quimica-MATLAB), a genome-scale metabolic model of Clostridium acetobutylicum ATCC 824: 9 reactions.
The model file names no subsystems; reactions are grouped by the subsystem or pathway that their identifiers have in BiGG, VMH, KEGG or MetaCyc, so a group may be only a fragment of its pathway.

1. FTHFL
   ATP C10H12N5O13P3 + 5,6,7,8-Tetrahydrofolate + Formate ⇌ ADP C10H12N5O10P2 + Phosphate + a_10fthf  (cytoplasm)

2. Methenyltetrahydrofolate cyclohydrolase, EC 1.5.1.15, 3.5.4.9
   H2O + 5,10-Methenyltetrahydrofolate ⇌ H+ + a_10fthf  (cytoplasm)

3. 5,10-methylenetetrahydrofolate reductase (NADH), EC 1.5.1.20
   2 H+ + Nicotinamide adenine dinucleotide - reduced + 5,10-Methylenetetrahydrofolate → Nicotinamide adenine dinucleotide + a_5mthf  (cytoplasm)

4. TetrahydrofolateL glutamate gamma ligase  ADP forming, EC 6.3.2.17
   ATP C10H12N5O13P3 + L-Glutamate + 5,6,7,8-Tetrahydrofolate ⇌ ADP C10H12N5O10P2 + H+ + Phosphate + Tetrahydrofolyl Glu 2 C24H27N8O9  (cytoplasm)

5. Folate reductase, EC 1.5.1.3
   Nicotinamide adenine dinucleotide phosphate - reduced + Folate → Nicotinamide adenine dinucleotide phosphate + 7,8-Dihydrofolate  (cytoplasm)

6. 2-amino-4-hydroxy-6-hydroxymethyldihydropteridine diphosphokinase
   ATP C10H12N5O13P3 + a_2ahhmp → H+ + AMP C10H12N5O7P + a_2ahhmd  (cytoplasm)

7. Dihydropteroate synthase, EC 2.5.1.15
   a_4abz + a_2ahhmd → Diphosphate + Dihydropteroate  (cytoplasm)

8. Methylenetetrahydrofolate dehydrogenase (NADP), EC 1.5.1.5
   Nicotinamide adenine dinucleotide phosphate + 5,10-Methylenetetrahydrofolate ⇌ Nicotinamide adenine dinucleotide phosphate - reduced + 5,10-Methenyltetrahydrofolate  (cytoplasm)

9. Alkaline phosphatase  Dihydroneopterin, EC 3.1.3.1
   3 H2O + 2-Amino-4-hydroxy-6-(erythro-1,2,3-trihydroxypropyl)dihydropteridine triphosphate → 2 H+ + 3 Phosphate + Dihydroneopterin  (cytoplasm)

Subsystem: Folate Metabolism